EMBL GEMs Alcaligenes faecalis ZD02: genome-scale metabolic model of Alcaligenes faecalis ZD02
Built automatically with CarveMe from the RefSeq genome (Machado et al. 2018, PMID 30192979).

The model has 1847 reactions, 1300 metabolites and 925 genes. Metabolites by compartment: cytosol 900, periplasm 234, extracellular space 166.
The model file names no subsystems; reactions are grouped by the subsystem or pathway that their identifiers have in BiGG, VMH, KEGG or MetaCyc, so a group may be only a fragment of its pathway.

Subsystems (reactions, genes):
- Transport, Inner Membrane: 175, 124
- Glycerophospholipid metabolism: 169, 22
- Exchange and demand reactions: 168, 0
- Cofactor and Prosthetic Group Biosynthesis: 142, 121
- Cell Envelope Biosynthesis: 109, 40
- Nucleotide Salvage Pathway: 89, 62
- Transport, Outer Membrane Porin: 88, 3
- Alternate Carbon Metabolism: 86, 86
- Transport: 74, 80
- Membrane Lipid Metabolism: 54, 34
- Inorganic Ion Transport and Metabolism: 44, 35
- Lipopolysaccharide Biosynthesis / Recycling: 42, 24
- Transport, extracellular: 35, 24
- Arginine and proline metabolism: 33, 30
- Murein Recycling: 30, 19
- Transport, Outer Membrane: 28, 13
- Oxidative Phosphorylation: 25, 26
- PHAs Metabolism: 24, 2
- Purine and Pyrimidine Biosynthesis: 23, 23
- Valine, leucine, and isoleucine metabolism: 19, 18
- Reactions with no subsystem: 19, 16
- Tyrosine, Tryptophan, and Phenylalanine Metabolism: 19, 26
- Lysine metabolism: 17, 9
- Histidine metabolism: 16, 18
- Glycolysis / Gluconeogenesis: 15, 17
- Methionine Metabolism: 13, 13
- Threonine and Lysine Metabolism: 13, 19
- Cysteine Metabolism: 12, 12
- Pyruvate metabolism: 11, 15
- Alanine and Aspartate Metabolism: 11, 13
- Folate Metabolism: 11, 9
- Murein Biosynthesis: 11, 8
- Citric Acid Cycle: 10, 12
- Glycine and Serine Metabolism: 10, 14
- Nitrogen metabolism: 9, 7
- Phosphate and sulfur: 8, 3
- 4 hydroxyphenylacetate catabolism: 7, 6
- Tyrosine metabolism: 7, 6
- Aromatic Compounds Degradation, B Ketoadipate pathway: 7, 10
- Pentose phosphate pathway: 7, 6
- Carbohydrates and related molecules: 6, 3
- Aromatic Compound degradation: 6, 2
- Anaplerotic Reactions: 6, 7
- Lipids: 5, 4
- Methylglyoxal Metabolism: 5, 9
- Valine, leucine and isoleucine degradation: 5, 3
- Glutamate metabolism: 5, 6
- NAD Metabolism: 5, 3
- Purine metabolism: 4, 1
- Putative Transporters: 4, 2
- Energy Metabolism: 4, 2
- Glycine, serine, alanine, and threonine metabolism: 4, 4
- Amino acids and related molecules: 4, 1
- Fatty Acid Degradation: 3, 6
- Vitamins and Cofactor Biosynthesis: 3, 3
- Butanoate metabolism: 3, 2
- Nucleotides and nucleic acids: 3, 2
- ATP-driven transport: 3, 12
- Nucleotides: 3, 2
- Folate biosynthesis: 3, 2
- Polyprenyl Metabolism: 3, 2
- Fatty acid activation: 3, 3
- Membrane bioenergetics: 3, 1
- Glyoxylate Metabolism: 3, 4
- Glyoxylate and dicarboxylate metabolism: 3, 7
- Purine synthesis: 2, 1
- TCA cycle: 2, 2
- Glycerolipid metabolism: 2, 3
- Sulfur metabolism: 2, 2
- Glycine, serine and threonine metabolism: 2, 2
- Alternate Carbon and Nitrogen source, Amines and Polyamines Metabolism: 2, 2
- Other Amino Acid Metabolism: 2, 3
- Pyrimidine catabolism: 2, 1
- Riboflavin metabolism: 2, 3
- Central Metabolism: 2, 3
- Fatty Acid Metabolism: 2, 2
- Biomass and maintenance functions: 2, 3
- Gluconeogenesis: 2, 2
- Respiration: 2, 2
- Benzoate degradation: 1, 2
- Urea cycle and metabolism of amino groups: 1, 1
- Aminosugars metabolism: 1, 0
- Pyruvate Met: 1, 1
- Thiamine metabolism: 1, 0
- Purine metabolism (De novo): 1, 2
- IMP Biosynthesis: 1, 1
- Stickland Reaction: 1, 1
- Redox Metabolism: 1, 1
- Transport, ABC system: 1, 0
- Pyrimidine metabolism: 1, 1
- Phenylacetyl-CoA pathway: 1, 3
- Fructose and mannose metabolism: 1, 1
- Methane metabolism: 1, 3
- Glycolysis: 1, 0
- Terpenoid backbone biosynthesis: 1, 2
- Channel-type facilitator: 1, 3
- 1 2 Propanediol Catabolism: 1, 1
- Inositol Metabolism: 1, 2
- Propanoate metabolism: 1, 2
- Other: 1, 0
- ORN transport: 1, 4
- Amino Acid Metabolism: 1, 2
- Aromatic Acid Breakdown: 1, 0
- Phenylalanine metabolism: 1, 5
- Vitamin B6 metabolism: 1, 2
- Oxidoreduction of electron transfer metabolites: 1, 1
- SUCC transport: 1, 1
- Cofactor and Prosthetic Group Metabolism: 1, 4
- Tryptophan metabolism: 1, 6

Biomass reaction Biomass reaction: 0.000215957 10-Formyltetrahydrofolate + 0.497466 L-Alanine + 0.000215957 S-Adenosyl-L-methionine + 0.286451 L-Arginine + 0.233442 L-Asparagine + 0.233442 L-Aspartate + 52.4155 ATP + 0.00504062 Calcium + 0.00504062 Chloride + 0.000557809 Coenzyme A + 9.68419e-05 Co2+ + 0.129292 CTP + 0.000686609 Cu2+ + 0.0886878 L-Cysteine + 0.0253397 DATP + 0.0261638 DCTP + 0.0261638 DGTP + 0.0253397 DTTP + 0.000215957 Flavin adenine dinucleotide oxidized + 0.00650293 Fe2+ + 0.00756142 Fe3+ + 0.254849 L-Glutamine + 0.254849 L-Glutamate + 0.59329 Glycine + 0.208303 GTP + 47.0666 H2O + 0.0917461 L-Histidine + 0.281354 L-Isoleucine + 0.189029 Potassium + 0.436303 L-Leucine + 0.332324 L-Lysine + 0.148832 L-Methionine + 0.00840103 Magnesium + 0.000215957 5,10-Methylenetetrahydrofolate + 0.000669178 Mn2+ + 9.68419e-05 Menaquinol 8 + 0.00177318 Nicotinamide adenine dinucleotide + 0.000432883 Nicotinamide adenine dinucleotide phosphate + 0.179414 L-Phenylalanine + 0.214074 L-Proline + 0.000215957 Pyridoxal 5'-phosphate + 0.000215957 Riboflavin + 0.208977 L-Serine + 0.004201 Sulfate + 0.000215957 5,6,7,8-Tetrahydrofolate + 0.000215957 Thiamine diphosphate + 0.245675 L-Threonine + 0.0550478 L-Tryptophan + 0.133541 L-Tyrosine + 0.0968419 Undecaprenyl-diphospho-N-acetylmuramoyl-(N-acetylglucosamine)-L-ala-D-glu-meso-2,6-diaminopimeloyl-D-ala-D-ala + 0.139553 UTP + 0.409798 L-Valine + 0.000330231 Zinc => 52.2462 ADP + 52.2462 H+ + 52.242 Phosphate + 0.749462 Diphosphate